One subsystem of Results_SteadyCom_no_CO2_0.2 (Riemer1818/cattlelyst_models_2021), a genome-scale metabolic model of an organism or community that the file does not name: 132 reactions.
The model file names no subsystems; reactions are grouped by the subsystem or pathway that their identifiers have in BiGG, VMH, KEGG or MetaCyc, so a group may be only a fragment of its pathway.

reaction | equation | compartment | EC | gene rule | PMID
MIEX_acolipa[u]tr | 4-Amino-4-deoxy-L-arabinose modified core oligosaccharide lipid A [extracellular space] -> 4-Amino-4-deoxy-L-arabinose modified core oligosaccharide lipid A [compartment u] | several | - | - | -
MIEX_ade[u]tr | adenine [extracellular space] -> adenine [compartment u] | several | - | - | -
MIEX_aso3[u]tr | Arsenite [extracellular space] -> Arsenite [compartment u] | several | - | - | -
MIEX_asp__L[u]tr | L-aspartate(1-) [extracellular space] -> L-aspartate(1-) [compartment u] | several | - | - | -
MIEX_ca2[u]tr | Ca(2+) [extracellular space] <-> Ca(2+) [compartment u] | several | - | - | -
PIEX_ca2[u]tr | Ca2 plus [extracellular space] <-> Ca(2+) [compartment u] | several | - | - | -
MIEX_cd2[u]tr | Cadmium [extracellular space] <-> Cadmium [compartment u] | several | - | - | -
PIEX_cd2[u]tr | Cd2 plus [extracellular space] <-> Cadmium [compartment u] | several | - | - | -
MIEX_ch4[u]tr | methane [compartment u] -> methane [extracellular space] | several | - | - | -
MIEX_cl[u]tr | Cl(-) [extracellular space] <-> Cl(-) [compartment u] | several | - | - | -
PIEX_cl[u]tr | Cl [extracellular space] <-> Cl(-) [compartment u] | several | - | - | -
MIEX_co2[u]tr | CO(2) [extracellular space] <-> CO(2) [compartment u] | several | - | - | -
MIEX_co[u]tr | carbon monoxide(1+) [extracellular space] <-> carbon monoxide(1+) [compartment u] | several | - | - | -
PIEX_co[u]tr | CO [extracellular space] <-> carbon monoxide(1+) [compartment u] | several | - | - | -
MIEX_cobalt2[u]tr | Co(2+) [extracellular space] <-> Co(2+) [compartment u] | several | - | - | -
PIEX_cobalt2[u]tr | Co2 plus [extracellular space] <-> Co(2+) [compartment u] | several | - | - | -
MIEX_colipa[u]tr | colipa_e [extracellular space] -> colipa_e [compartment u] | several | - | - | -
MIEX_cu2[u]tr | Cu2+ [extracellular space] <-> Cu2+ [compartment u] | several | - | - | -
PIEX_cu2[u]tr | Cu2 plus [extracellular space] <-> Cu2+ [compartment u] | several | - | - | -
MIEX_eca4colipa[u]tr | (enterobacterial common antigen)x4 core oligosaccharide lipid A [extracellular space] -> (enterobacterial common antigen)x4 core oligosaccharide lipid A [compartment u] | several | - | - | -
MIEX_enlipa[u]tr | Phosphoethanolamine KDO(2)-lipid (A) [extracellular space] -> Phosphoethanolamine KDO(2)-lipid (A) [compartment u] | several | - | - | -
MIEX_fald[u]tr | formaldehyde [extracellular space] -> formaldehyde [compartment u] | several | - | - | -
PIEX_fald[u]tr | Formaldehyde [extracellular space] <-> formaldehyde [compartment u] | several | - | - | -
MIEX_fe2[u]tr | fe2_p [extracellular space] <-> fe2_p [compartment u] | several | - | - | -
MIEX_fol[u]tr | folate [extracellular space] -> folate [compartment u] | several | - | - | -
MIEX_fum[u]tr | fumarate(2-) [extracellular space] -> fumarate(2-) [compartment u] | several | - | - | -
PIEX_fum[u]tr | Fumarate [extracellular space] <-> fumarate(2-) [compartment u] | several | - | - | -
MIEX_glyc[u]tr | Glycerol [extracellular space] -> Glycerol [compartment u] | several | - | - | -
PIEX_glyc[u]tr | Glycerol [extracellular space] <-> Glycerol [compartment u] | several | - | - | -
MIEX_gua[u]tr | guanine [extracellular space] -> guanine [compartment u] | several | - | - | -
MIEX_h2o[u]tr | H2O [extracellular space] <-> H2O [compartment u] | several | - | - | -
MIEX_h[u]tr | H(+) [extracellular space] <-> H(+) [compartment u] | several | - | - | -
MIEX_ham[u]tr | hydroxylamine [extracellular space] -> hydroxylamine [compartment u] | several | - | - | -
MIEX_k[u]tr | K(+) [extracellular space] <-> K(+) [compartment u] | several | - | - | -
PIEX_k[u]tr | K plus [extracellular space] <-> K(+) [compartment u] | several | - | - | -
MIEX_lipa_cold[u]tr | Cold adapted KDO(2)-lipid (A) [extracellular space] -> Cold adapted KDO(2)-lipid (A) [compartment u] | several | - | - | -
MIEX_mal__L[u]tr | (S)-malate [extracellular space] -> (S)-malate [compartment u] | several | - | - | -
MIEX_meoh[u]tr | methanol [extracellular space] -> methanol [compartment u] | several | - | - | -
PIEX_meoh[u]tr | CH4O_e [extracellular space] <-> methanol [compartment u] | several | - | - | -
MIEX_mg2[u]tr | Mg(2+) [extracellular space] <-> Mg(2+) [compartment u] | several | - | - | -
PIEX_mg2[u]tr | Mg [extracellular space] <-> Mg(2+) [compartment u] | several | - | - | -
MIEX_mn2[u]tr | Manganese(2+) [extracellular space] <-> Manganese(2+) [compartment u] | several | - | - | -
PIEX_mn2[u]tr | Mn2 plus [extracellular space] <-> Manganese(2+) [compartment u] | several | - | - | -
MIEX_n2o[u]tr | dinitrogen oxide [extracellular space] -> dinitrogen oxide [compartment u] | several | - | - | -
MIEX_na1[u]tr | Na(+) [extracellular space] <-> Na(+) [compartment u] | several | - | - | -
PIEX_na1[u]tr | Na plus [extracellular space] <-> Na(+) [compartment u] | several | - | - | -
MIEX_nh4[u]tr | Ammonium [extracellular space] <-> Ammonium [compartment u] | several | - | - | -
MIEX_ni2[u]tr | Nickel [extracellular space] <-> Nickel [compartment u] | several | - | - | -
MIEX_no2[u]tr | nitrite [extracellular space] -> nitrite [compartment u] | several | - | - | -
PIEX_no2[u]tr | NO2_e [extracellular space] <-> nitrite [compartment u] | several | - | - | -
MIEX_no3[u]tr | no3_e [extracellular space] -> no3_e [compartment u] | several | - | - | -
PIEX_no3[u]tr | NO3_e [extracellular space] <-> no3_e [compartment u] | several | - | - | -
MIEX_no[u]tr | nitric oxide [extracellular space] -> nitric oxide [compartment u] | several | - | - | -
MIEX_o16a4colipa[u]tr | (O16 antigen)x4 core oligosaccharide lipid A [extracellular space] -> (O16 antigen)x4 core oligosaccharide lipid A [compartment u] | several | - | - | -
MIEX_o2[u]tr | dioxygen [extracellular space] <-> dioxygen [compartment u] | several | - | - | -
PIEX_o2[u]tr | O2 [extracellular space] <-> dioxygen [compartment u] | several | - | - | -
MIEX_orot[u]tr | orotate [extracellular space] -> orotate [compartment u] | several | - | - | -
MIEX_pheme[u]tr | heme b [extracellular space] -> heme b [compartment u] | several | - | - | -
MIEX_pi[u]tr | phosphate [extracellular space] <-> phosphate [compartment u] | several | - | - | -
MIEX_ptrc[u]tr | putrescine [extracellular space] -> putrescine [compartment u] | several | - | - | -
PIEX_ptrc[u]tr | Putrescine [extracellular space] <-> putrescine [compartment u] | several | - | - | -
MIEX_pyr[u]tr | pyruvate [extracellular space] -> pyruvate [compartment u] | several | - | - | -
MIEX_ser__L[u]tr | L-serine [extracellular space] -> L-serine [compartment u] | several | - | - | -
MIEX_so4[u]tr | sulfate [extracellular space] <-> sulfate [compartment u] | several | - | - | -
PIEX_so4[u]tr | Sulfate [extracellular space] <-> sulfate [compartment u] | several | - | - | -
MIEX_spmd[u]tr | spermidine(3+) [extracellular space] -> spermidine(3+) [compartment u] | several | - | - | -
PIEX_spmd[u]tr | Spermidine [extracellular space] <-> spermidine(3+) [compartment u] | several | - | - | -
MIEX_succ[u]tr | succinate(2-) [extracellular space] -> succinate(2-) [compartment u] | several | - | - | -
PIEX_succ[u]tr | Succinate [extracellular space] <-> succinate(2-) [compartment u] | several | - | - | -
MIEX_thr__L[u]tr | L-threonine zwitterion [extracellular space] -> L-threonine zwitterion [compartment u] | several | - | - | -
MIEX_tsul[u]tr | trioxidosulfanidosulfate(1-) [extracellular space] -> trioxidosulfanidosulfate(1-) [compartment u] | several | - | - | -
PIEX_tsul[u]tr | H2S2O3 [extracellular space] <-> trioxidosulfanidosulfate(1-) [compartment u] | several | - | - | -
MIEX_urea[u]tr | urea_c [extracellular space] -> urea_c [compartment u] | several | - | - | -
PIEX_urea[u]tr | Urea [extracellular space] <-> urea_c [compartment u] | several | - | - | -
MIEX_xan[u]tr | 9H-xanthine [extracellular space] -> 9H-xanthine [compartment u] | several | - | - | -
PIEX_xan[u]tr | XAN [extracellular space] <-> 9H-xanthine [compartment u] | several | - | - | -
MIEX_zn2[u]tr | Zinc [extracellular space] <-> Zinc [compartment u] | several | - | - | -
PIEX_zn2[u]tr | Zn2 plus [extracellular space] <-> Zinc [compartment u] | several | - | - | -
PIEX_h[u]tr | H plus [extracellular space] <-> H(+) [compartment u] | several | - | - | -
PIEX_cpd11576[u]tr | L methionine R oxide [extracellular space] <-> L-methionine R-oxide [compartment u] | several | - | - | -
PIEX_cpd04097[u]tr | Pb [extracellular space] <-> Pb [compartment u] | several | - | - | -
PIEX_cpd00012[u]tr | PPi [extracellular space] <-> PPi [compartment u] | several | - | - | -
PIEX_cpd01030[u]tr | Salicin [extracellular space] <-> Salicin [compartment u] | several | - | - | -
PIEX_cpd00276[u]tr | GLUM [extracellular space] <-> GLUM [compartment u] | several | - | - | -
PIEX_cpd00082[u]tr | D Fructose [extracellular space] <-> D-Fructose [compartment u] | several | - | - | -
PIEX_cpd00080[u]tr | Glycerol 3 phosphate [extracellular space] <-> Glycerol-3-phosphate [compartment u] | several | - | - | -
PIEX_h2o[u]tr | H2O [extracellular space] <-> H2O [compartment u] | several | - | - | -
PIEX_cpd00314[u]tr | D Mannitol [extracellular space] <-> D-Mannitol [compartment u] | several | - | - | -
PIEX_nh4[u]tr | NH3 [extracellular space] <-> Ammonium [compartment u] | several | - | - | -
PIEX_cpd00179[u]tr | Maltose [extracellular space] <-> Maltose [compartment u] | several | - | - | -
PIEX_cpd00060[u]tr | L Methionine [extracellular space] <-> L-Methionine [compartment u] | several | - | - | -
PIEX_cpd10516[u]tr | fe3 [extracellular space] <-> fe3 [compartment u] | several | - | - | -
PIEX_cpd00119[u]tr | L Histidine [extracellular space] <-> L-Histidine [compartment u] | several | - | - | -
PIEX_cpd00076[u]tr | Sucrose [extracellular space] <-> Sucrose [compartment u] | several | - | - | -
PIEX_cpd01171[u]tr | Dulcose [extracellular space] <-> Dulcose [compartment u] | several | - | - | -
PIEX_cpd00644[u]tr | PAN [extracellular space] <-> PAN [compartment u] | several | - | - | -
PIEX_cpd03724[u]tr | Ferrichrome [extracellular space] <-> Ferrichrome [compartment u] | several | - | - | -
PIEX_cpd00637[u]tr | D Methionine [extracellular space] <-> D-Methionine [compartment u] | several | - | - | -
PIEX_cpd00122[u]tr | N Acetyl D glucosamine [extracellular space] <-> N-Acetyl-D-glucosamine [compartment u] | several | - | - | -
PIEX_cpd00035[u]tr | L Alanine [extracellular space] <-> L-Alanine [compartment u] | several | - | - | -
PIEX_cpd03696[u]tr | Ursin [extracellular space] <-> Ursin [compartment u] | several | - | - | -
PIEX_cpd01092[u]tr | Allantoin [extracellular space] <-> Allantoin [compartment u] | several | - | - | -
PIEX_cpd01262[u]tr | Amylotriose [extracellular space] <-> Amylotriose [compartment u] | several | - | - | -
PIEX_cpd00137[u]tr | Citrate [extracellular space] <-> Citrate [compartment u] | several | - | - | -
PIEX_cpd00588[u]tr | Sorbitol [extracellular space] <-> Sorbitol [compartment u] | several | - | - | -
PIEX_cpd00117[u]tr | D Alanine [extracellular space] <-> D-Alanine [compartment u] | several | - | - | -
PIEX_cpd00307[u]tr | Cytosine [extracellular space] <-> Cytosine [compartment u] | several | - | - | -
PIEX_cpd00138[u]tr | D Mannose [extracellular space] <-> D-Mannose [compartment u] | several | - | - | -
PIEX_cpd00305[u]tr | Thiamin [extracellular space] <-> Thiamin [compartment u] | several | - | - | -
PIEX_cpd00159[u]tr | L Lactate [extracellular space] <-> L-Lactate [compartment u] | several | - | - | -
PIEX_pi[u]tr | Phosphate [extracellular space] <-> phosphate [compartment u] | several | - | - | -
PIEX_cpd01914[u]tr | L Methionine S oxide [extracellular space] <-> L-Methionine S-oxide [compartment u] | several | - | - | -
PIEX_cpd00531[u]tr | Hg2 plus [extracellular space] <-> Hg2+ [compartment u] | several | - | - | -
PIEX_cpd00027[u]tr | D Glucose [extracellular space] <-> D-Glucose [compartment u] | several | - | - | -
PIEX_cpd03725[u]tr | FeIIIdicitrate [extracellular space] <-> Fe(III)dicitrate [compartment u] | several | - | - | -
PIEX_cpd00794[u]tr | TRHL [extracellular space] <-> TRHL [compartment u] | several | - | - | -
PIEX_cpd00226[u]tr | HYXN [extracellular space] <-> HYXN [compartment u] | several | - | - | -
PIEX_cpd01329[u]tr | Maltohexaose [extracellular space] <-> Maltohexaose [compartment u] | several | - | - | -
PIEX_cpd00104[u]tr | BIOT [extracellular space] <-> BIOT [compartment u] | several | - | - | -
PIEX_cpd00098[u]tr | Choline [extracellular space] <-> Choline [compartment u] | several | - | - | -
PIEX_cpd00092[u]tr | Uracil [extracellular space] <-> Uracil [compartment u] | several | - | - | -
PIEX_cpd00053[u]tr | L Glutamine [extracellular space] <-> L-Glutamine [compartment u] | several | - | - | -
PIEX_cpd00039[u]tr | L Lysine [extracellular space] <-> L-Lysine [compartment u] | several | - | - | -
PIEX_co2[u]tr | CO2 [extracellular space] -> CO(2) [compartment u] | several | - | - | -
PIEX_cpd00066[u]tr | L Phenylalanine [extracellular space] <-> L-Phenylalanine [compartment u] | several | - | - | -
PIEX_cpd11606[u]tr | Menaquinone 7 [extracellular space] <-> Menaquinone 7 [compartment u] | several | - | - | -
PIEX_cpd00069[u]tr | L Tyrosine [extracellular space] <-> L-Tyrosine [compartment u] | several | - | - | -
PIEX_cpd00136[u]tr | 4 Hydroxybenzoate [extracellular space] <-> 4-Hydroxybenzoate [compartment u] | several | - | - | -
PIEX_cpd01080[u]tr | ocdca [extracellular space] <-> ocdca [compartment u] | several | - | - | -
PIEX_n2[u]tr | N2_e [extracellular space] <-> dinitrogen [compartment u] | several | - | - | -
MIEX_n2[u]tr | dinitrogen [compartment u] -> dinitrogen [extracellular space] | several | - | - | -
PIEX_ham[u]tr | H3NO [extracellular space] -> hydroxylamine [compartment u] | several | - | - | -

Subsystem: Transport, intercellular